Pathway: Carbon metabolism - Mammaliicoccus sciuri
KEGG pathway sscu01200
Organism: Mammaliicoccus sciuri (Prokaryotes > Bacteria > Bacilli > Mammaliicoccus)
Projected from a reference pathway through KEGG orthologs, so not all of it need apply to this organism.
Class: Pathway map

Carbon metabolism is the most basic aspect of life. This map presents an overall view of central carbon metabolism, where the number of carbons is shown for each compound denoted by a circle, excluding a cofactor (CoA, CoM, THF, or THMPT) that is replaced by an asterisk. The map contains carbon utilization pathways of glycolysis (map00010), pentose phosphate pathway (map00030), and citrate cycle (map00020), and six known carbon fixation pathways (map00710 and map00720) as well as some pathways of methane metabolism (map00680). The six carbon fixation pathways are: (1) reductive pentose phosphate cycle (Calvin cycle) in plants and cyanobacteria that perform oxygenic photosynthesis, (2) reductive citrate cycle in photosynthetic green sulfur bacteria and some chemolithoautotrophs, (3) 3-hydroxypropionate bi-cycle in photosynthetic green nonsulfur bacteria, two variants of 4-hydroxybutyrate pathways in Crenarchaeota called (4) hydroxypropionate-hydroxybutyrate cycle and (5) dicarboxylate-hydroxybutyrate cycle, and (6) reductive acetyl-CoA pathway in methanogenic bacteria.

Pentose phosphate pathway (Pentose phosphate cycle) (module M00004, complete in this genome)
1) beta-D-Glucose 6-phosphate => D-Glucono-1,5-lactone 6-phosphate. beta-D-Glucose 6-phosphate + NADP+ <=> D-Glucono-1,5-lactone 6-phosphate + NADPH + H+ (R02736, EC 1.1.1.363, 1.1.1.49). Catalysed by glucose-6-phosphate 1-dehydrogenase: CEP64_05795. Alternatively: beta-D-Glucose 6-phosphate + NAD+ <=> D-Glucono-1,5-lactone 6-phosphate + NADH + H+ (R10907, EC 1.1.1.363). Catalysed by glucose-6-phosphate 1-dehydrogenase: CEP64_05795.
2) D-Glucono-1,5-lactone 6-phosphate => 6-Phospho-D-gluconate. D-Glucono-1,5-lactone 6-phosphate + H2O <=> 6-Phospho-D-gluconate (R02035, EC 3.1.1.31). Catalysed by 6-phosphogluconolactonase: CEP64_03355.
3) 6-Phospho-D-gluconate => D-Ribulose 5-phosphate. 6-Phospho-D-gluconate + NADP+ <=> D-Ribulose 5-phosphate + CO2 + NADPH + H+ (R01528, EC 1.1.1.44). Catalysed by 6-phosphogluconate dehydrogenase: CEP64_05785. Alternatively: 6-Phospho-D-gluconate + NAD+ <=> D-Ribulose 5-phosphate + CO2 + NADH + H+ (R10221, EC 1.1.1.343). Catalysed by 6-phosphogluconate dehydrogenase: CEP64_05785.
4) D-Ribulose 5-phosphate <=> D-Xylulose 5-phosphate (R01529, EC 5.1.3.1). Catalysed by ribulose-phosphate 3-epimerase: CEP64_07420.
5) From the product of step 3: D-Ribulose 5-phosphate <=> D-Ribose 5-phosphate. D-Ribose 5-phosphate <=> D-Ribulose 5-phosphate (R01056, EC 5.3.1.6). Catalysed by ribose 5-phosphate isomerase A: CEP64_10710; ribose 5-phosphate isomerase B: rpiB (CEP64_02805).
6) D-Ribose 5-phosphate + D-Xylulose 5-phosphate <=> Sedoheptulose 7-phosphate + D-Glyceraldehyde 3-phosphate. Sedoheptulose 7-phosphate + D-Glyceraldehyde 3-phosphate <=> D-Ribose 5-phosphate + D-Xylulose 5-phosphate (R01641, EC 2.2.1.1). Catalysed by transketolase: tkt (CEP64_06655).
7) Sedoheptulose 7-phosphate + D-Glyceraldehyde 3-phosphate <=> D-Erythrose 4-phosphate + D-Fructose 6-phosphate (R08575, EC 2.2.1.2). Catalysed by transaldolase: CEP64_04305.
8) D-Erythrose 4-phosphate + D-Xylulose 5-phosphate <=> D-Fructose 6-phosphate + D-Glyceraldehyde 3-phosphate. D-Fructose 6-phosphate + D-Glyceraldehyde 3-phosphate <=> D-Erythrose 4-phosphate + D-Xylulose 5-phosphate (R01067, EC 2.2.1.1). Catalysed by transketolase: tkt.
9) D-Fructose 6-phosphate <=> alpha-D-Glucose 6-phosphate. alpha-D-Glucose 6-phosphate <=> D-Fructose 6-phosphate (R13199, EC 5.3.1.9). Catalysed by glucose-6-phosphate isomerase: CEP64_08875.
10) alpha-D-Glucose 6-phosphate <=> beta-D-Glucose 6-phosphate (R02739, EC 5.3.1.9). Catalysed by glucose-6-phosphate isomerase: CEP64_08875.

Glycolysis (Embden-Meyerhof pathway), glucose => pyruvate (module M00001, complete in this genome)
1) alpha-D-Glucose => alpha-D-Glucose 6-phosphate. ATP + alpha-D-Glucose <=> ADP + alpha-D-Glucose 6-phosphate (R01786, EC 2.7.1.2). Catalysed by glucokinase: CEP64_05570.
2) alpha-D-Glucose 6-phosphate <=> D-Fructose 6-phosphate. Reaction R13199 (CEP64_08875), as in step 9 of module M00004.
3) D-Fructose 6-phosphate => D-Fructose 1,6-bisphosphate. ATP + D-Fructose 6-phosphate <=> ADP + D-Fructose 1,6-bisphosphate (R00756, EC 2.7.1.11). Catalysed by 6-phosphofructokinase 1: pfkA (CEP64_04810).
4) D-Fructose 1,6-bisphosphate <=> Glycerone phosphate + D-Glyceraldehyde 3-phosphate (R01068, EC 4.1.2.13). Catalysed by fructose-bisphosphate aldolase, class I: CEP64_00395; fructose-bisphosphate aldolase, class II: CEP64_01140, fba (CEP64_02750).
5) Glycerone phosphate <=> D-Glyceraldehyde 3-phosphate. D-Glyceraldehyde 3-phosphate <=> Glycerone phosphate (R01015, EC 5.3.1.1). Catalysed by triosephosphate isomerase (TIM): CEP64_09535.
6) D-Glyceraldehyde 3-phosphate <=> 3-Phospho-D-glyceroyl phosphate. D-Glyceraldehyde 3-phosphate + Orthophosphate + NAD+ <=> 3-Phospho-D-glyceroyl phosphate + NADH + H+ (R01061, EC 1.2.1.12, 1.2.1.59). Catalysed by glyceraldehyde 3-phosphate dehydrogenase (phosphorylating): gap (CEP64_09545); glyceraldehyde-3-phosphate dehydrogenase (NAD(P)+) (phosphorylating): CEP64_04865. Alternatively: D-Glyceraldehyde 3-phosphate + Orthophosphate + NADP+ <=> 3-Phospho-D-glyceroyl phosphate + NADPH + H+ (R01063, EC 1.2.1.59). Catalysed by glyceraldehyde-3-phosphate dehydrogenase (NAD(P)+) (phosphorylating): CEP64_04865.
7) 3-Phospho-D-glyceroyl phosphate <=> 3-Phospho-D-glycerate. ATP + 3-Phospho-D-glycerate <=> ADP + 3-Phospho-D-glyceroyl phosphate (R01512, EC 2.7.2.3). Catalysed by phosphoglycerate kinase: pgk (CEP64_09540).
8) 3-Phospho-D-glycerate <=> 2-Phospho-D-glycerate. 2-Phospho-D-glycerate <=> 3-Phospho-D-glycerate (R01518, EC 5.4.2.11, 5.4.2.12). Catalysed by 2,3-bisphosphoglycerate-dependent phosphoglycerate mutase: gpmA (CEP64_01075), CEP64_06420, CEP64_10765; 2,3-bisphosphoglycerate-independent phosphoglycerate mutase: CEP64_09530.
9) 2-Phospho-D-glycerate <=> Phosphoenolpyruvate. 2-Phospho-D-glycerate <=> Phosphoenolpyruvate + H2O (R00658, EC 4.2.1.11). Catalysed by enolase 1/2/3: CEP64_09525.
10) Phosphoenolpyruvate => Pyruvate. ATP + Pyruvate <=> ADP + Phosphoenolpyruvate (R00200, EC 2.7.1.40). Catalysed by pyruvate kinase: pyk (CEP64_04815).

Citrate cycle (TCA cycle, Krebs cycle) (module M00009, complete in this genome)
1) Acetyl-CoA + Oxaloacetate <=> Citrate. Citrate + CoA <=> Acetyl-CoA + H2O + Oxaloacetate (R00351, EC 2.3.3.1, 2.3.3.5). Catalysed by citrate synthase: CEP64_04825.
2) Citrate => Isocitrate. Citrate <=> cis-Aconitate + H2O (R01325, EC 4.2.1.3). Catalysed by aconitate hydratase: acnA (CEP64_06605). Then: Isocitrate <=> cis-Aconitate + H2O (R01900, EC 4.2.1.3). Catalysed by aconitate hydratase: acnA. Alternatively: Citrate <=> Isocitrate (R01324, EC 4.2.1.3). Catalysed by aconitate hydratase: acnA.
3) Isocitrate => 2-Oxoglutarate. Isocitrate + NADP+ <=> Oxalosuccinate + NADPH + H+ (R01899, EC 1.1.1.42). Catalysed by isocitrate dehydrogenase: CEP64_04830. Then: Oxalosuccinate <=> 2-Oxoglutarate + CO2 (R00268, EC 1.1.1.42). Catalysed by isocitrate dehydrogenase: CEP64_04830. Alternatively: Isocitrate + NADP+ <=> 2-Oxoglutarate + CO2 + NADPH + H+ (R00267, EC 1.1.1.42). Catalysed by isocitrate dehydrogenase: CEP64_04830.
4) 2-Oxoglutarate + Enzyme N6-(lipoyl)lysine => [Dihydrolipoyllysine-residue succinyltransferase] S-succinyldihydrolipoyllysine. 2-Oxoglutarate + Thiamin diphosphate <=> 3-Carboxy-1-hydroxypropyl-ThPP + CO2 (R00621, EC 1.2.4.2). Catalysed by 2-oxoglutarate dehydrogenase E1 component: CEP64_06240. Then: 3-Carboxy-1-hydroxypropyl-ThPP + Enzyme N6-(lipoyl)lysine <=> [Dihydrolipoyllysine-residue succinyltransferase] S-succinyldihydrolipoyllysine + Thiamin diphosphate (R03316, EC 1.2.4.2). Catalysed by 2-oxoglutarate dehydrogenase E1 component: CEP64_06240. Alternatively: 2-Oxoglutarate + Enzyme N6-(lipoyl)lysine <=> [Dihydrolipoyllysine-residue succinyltransferase] S-succinyldihydrolipoyllysine + CO2 (R01700, EC 1.2.4.2). Catalysed by 2-oxoglutarate dehydrogenase E1 component: CEP64_06240.
5) [Dihydrolipoyllysine-residue succinyltransferase] S-succinyldihydrolipoyllysine => Succinyl-CoA + Enzyme N6-(dihydrolipoyl)lysine. Succinyl-CoA + Enzyme N6-(dihydrolipoyl)lysine <=> CoA + [Dihydrolipoyllysine-residue succinyltransferase] S-succinyldihydrolipoyllysine (R02570, EC 2.3.1.61). Catalysed by 2-oxoglutarate dehydrogenase E2 component (dihydrolipoamide succinyltransferase): CEP64_06245.
6) Enzyme N6-(dihydrolipoyl)lysine => Enzyme N6-(lipoyl)lysine. Enzyme N6-(dihydrolipoyl)lysine + NAD+ <=> Enzyme N6-(lipoyl)lysine + NADH + H+ (R07618, EC 1.8.1.4). Catalysed by dihydrolipoyl dehydrogenase: lpdA (CEP64_05750), lpdA (CEP64_08015).
  Alternative to steps 4-5: 2-Oxoglutarate <=> Succinyl-CoA. 2 Reduced ferredoxin + Succinyl-CoA + CO2 + 2 H+ <=> 2 Oxidized ferredoxin + 2-Oxoglutarate + CoA (R01197, EC 1.2.7.11, 1.2.7.3). Catalysed by 2-oxoglutarate/2-oxoacid ferredoxin oxidoreductase subunit alpha: CEP64_06910; 2-oxoglutarate/2-oxoacid ferredoxin oxidoreductase subunit beta: CEP64_06905.
7) Succinyl-CoA <=> Succinate. ATP + Succinate + CoA <=> ADP + Orthophosphate + Succinyl-CoA (R00405, EC 6.2.1.5). Catalysed by succinyl-CoA synthetase alpha subunit: CEP64_07265; succinyl-CoA synthetase beta subunit: CEP64_07270.
8) Succinate <=> Fumarate. Quinone + Succinate <=> Hydroquinone + Fumarate (R02164, EC 1.3.5.1). Catalysed by succinate dehydrogenase flavoprotein subunit: CEP64_07760; succinate dehydrogenase iron-sulfur subunit: CEP64_07755; succinate dehydrogenase cytochrome b subunit: CEP64_07765.
9) Fumarate <=> (S)-Malate. (S)-Malate <=> Fumarate + H2O (R01082, EC 4.2.1.2). Catalysed by fumarate hydratase, class II: fumC (CEP64_04025).
10) (S)-Malate => Oxaloacetate. (S)-Malate + NAD+ <=> Oxaloacetate + NADH + H+ (R00342, EC 1.1.1.37). Catalysed by malate dehydrogenase: mdh (CEP64_04835). Alternatively: (S)-Malate + Quinone <=> Oxaloacetate + Hydroquinone (R00361, EC 1.1.5.4). Catalysed by malate dehydrogenase (quinone): mqo (CEP64_00175), mqo (CEP64_06520).

Formaldehyde assimilation, ribulose monophosphate pathway (module M00345, complete in this genome)
1) D-Ribulose 5-phosphate + Formaldehyde <=> D-arabino-Hex-3-ulose 6-phosphate (R05338, EC 4.1.2.43). Catalysed by 3-hexulose-6-phosphate synthase: hxlA (CEP64_01020).
2) D-arabino-Hex-3-ulose 6-phosphate <=> D-Fructose 6-phosphate (R05339, EC 5.3.1.27). Catalysed by 6-phospho-3-hexuloisomerase: hxlB (CEP64_01025).
3) D-Fructose 6-phosphate => D-Fructose 1,6-bisphosphate. Reaction R00756 (pfkA), as in step 3 of module M00001.
4) D-Fructose 1,6-bisphosphate <=> D-Glyceraldehyde 3-phosphate. Reaction R01068 (CEP64_00395, CEP64_01140, fba), as in step 4 of module M00001.

Glycine cleavage system (module M00621, complete in this genome)
1) Glycine + Lipoylprotein <=> [Protein]-S8-aminomethyldihydrolipoyllysine + CO2 (R03425, EC 1.4.4.2). Catalysed by glycine cleavage system P protein (glycine dehydrogenase) subunit 1: CEP64_05635; glycine cleavage system P protein (glycine dehydrogenase) subunit 2: CEP64_05640.
2) [Protein]-S8-aminomethyldihydrolipoyllysine + Tetrahydrofolate <=> Dihydrolipoylprotein + 5,10-Methylenetetrahydrofolate + Ammonia (R04125, EC 2.1.2.10). Catalysed by glycine cleavage system T protein (aminomethyltransferase): gcvT (CEP64_05630).
3) Dihydrolipoylprotein => Lipoylprotein. Dihydrolipoylprotein + NAD+ <=> Lipoylprotein + NADH + H+ (R03815, EC 1.8.1.4). Catalysed by dihydrolipoyl dehydrogenase: lpdA.
4) From the substrate of step 2: Glycine + Tetrahydrofolate => Ammonia + 5,10-Methylenetetrahydrofolate. Glycine + Tetrahydrofolate + NAD+ <=> 5,10-Methylenetetrahydrofolate + Ammonia + CO2 + NADH + H+ (R01221, EC 1.4.1.27). Catalysed by glycine cleavage system P protein (glycine dehydrogenase) subunit 1: CEP64_05635; glycine cleavage system P protein (glycine dehydrogenase) subunit 2: CEP64_05640; dihydrolipoyl dehydrogenase: lpdA; glycine cleavage system T protein (aminomethyltransferase): gcvT; glycine cleavage system H protein: gcvH (CEP64_09220).

Cysteine biosynthesis, serine => cysteine (module M00021, complete in this genome)
1) L-Serine => O-Acetyl-L-serine. L-Serine + Acetyl-CoA <=> O-Acetyl-L-serine + CoA (R00586, EC 2.3.1.30). Catalysed by serine O-acetyltransferase: cysE (CEP64_11640).
2) O-Acetyl-L-serine + Hydrogen sulfide => L-Cysteine. O-Acetyl-L-serine + Hydrogen sulfide <=> L-Cysteine + Acetate (R00897, EC 2.5.1.47). Catalysed by cysteine synthase: cysK (CEP64_11815).

Phosphate acetyltransferase-acetate kinase pathway, acetyl-CoA => acetate (module M00579, complete in this genome)
1) Acetyl-CoA <=> Acetyl phosphate. Acetyl-CoA + Orthophosphate <=> CoA + Acetyl phosphate (R00230, EC 2.3.1.8). Catalysed by phosphate acetyltransferase: pta (CEP64_11330).
2) Acetyl phosphate <=> Acetate. ATP + Acetate <=> ADP + Acetyl phosphate (R00315, EC 2.7.2.1). Catalysed by acetate kinase: CEP64_04735.

Reductive citrate cycle (Arnon-Buchanan cycle) (module M00173, partly present)
1) Acetyl-CoA <=> Pyruvate. 2 Reduced ferredoxin + Acetyl-CoA + CO2 + 2 H+ <=> 2 Oxidized ferredoxin + Pyruvate + CoA (R01196, EC 1.2.7.11). Catalysed by 2-oxoglutarate/2-oxoacid ferredoxin oxidoreductase subunit alpha: CEP64_06910; 2-oxoglutarate/2-oxoacid ferredoxin oxidoreductase subunit beta: CEP64_06905.
2) Pyruvate => Phosphoenolpyruvate. Reaction R00199 or R00206. No gene is listed for this step.
3) Phosphoenolpyruvate => Oxaloacetate. Reaction R00345. No gene is listed for this step.
  Alternative to steps 2-3: Pyruvate => Oxaloacetate. ATP + Pyruvate + HCO3- <=> ADP + Orthophosphate + Oxaloacetate (R00344, EC 6.4.1.1). Catalysed by pyruvate carboxylase: CEP64_07925.
4) Oxaloacetate <=> (S)-Malate. Reaction R00342 (mdh), as in step 10 of module M00009.
5) (S)-Malate <=> Fumarate. Reaction R01082 (fumC), as in step 9 of module M00009.
6) Fumarate <=> Succinate. Reaction R02164 (CEP64_07760, CEP64_07755, CEP64_07765), as in step 8 of module M00009.
7) Succinate <=> Succinyl-CoA. Reaction R00405 (CEP64_07265, CEP64_07270), as in step 7 of module M00009.
8) Succinyl-CoA <=> 2-Oxoglutarate. Reaction R01197 (CEP64_06910, CEP64_06905), as in the alternative to steps 4-5 of module M00009.
9) 2-Oxoglutarate <=> Isocitrate. Reaction R00267 (CEP64_04830), as in step 3 of module M00009.
10) Isocitrate => cis-Aconitate. Reaction R01900 (acnA), as in step 2 of module M00009.
11) cis-Aconitate => Citrate. Reaction R01325 (acnA), as in step 2 of module M00009.
12) Citrate => (3S)-Citryl-CoA. Reaction R01322. No gene is listed for this step.
13) (3S)-Citryl-CoA => Oxaloacetate + Acetyl-CoA. Reaction R00354. No gene is listed for this step.

Semi-phosphorylative Entner-Doudoroff pathway, gluconate => glycerate-3P (module M00308, partly present)
1) D-Gluconic acid => 2-Dehydro-3-deoxy-D-gluconate. Reaction R01538. No gene is listed for this step.
2) 2-Dehydro-3-deoxy-D-gluconate => 2-Dehydro-3-deoxy-6-phospho-D-gluconate. ATP + 2-Dehydro-3-deoxy-D-gluconate <=> ADP + 2-Dehydro-3-deoxy-6-phospho-D-gluconate (R01541, EC 2.7.1.45). Catalysed by 2-dehydro-3-deoxygluconokinase: CEP64_08210, CEP64_09135, CEP64_11090.
3) 2-Dehydro-3-deoxy-6-phospho-D-gluconate <=> D-Glyceraldehyde 3-phosphate + Pyruvate (R05605, EC 4.1.2.14). Catalysed by 2-dehydro-3-deoxyphosphogluconate aldolase / (4S)-4-hydroxy-2-oxoglutarate aldolase: CEP64_09130, CEP64_11095.
4) D-Glyceraldehyde 3-phosphate <=> 3-Phospho-D-glyceroyl phosphate. Reaction R01061 (gap, CEP64_04865), as in step 6 of module M00001. Alternatively: Reaction R01063 (CEP64_04865), as in step 6 of module M00001.
5) 3-Phospho-D-glyceroyl phosphate <=> 3-Phospho-D-glycerate. Reaction R01512 (pgk), as in step 7 of module M00001.

Further reactions
  Acetyl-CoA => Malonyl-CoA. ATP + Acetyl-CoA + HCO3- <=> ADP + Orthophosphate + Malonyl-CoA (R00742, EC 6.4.1.2). Catalysed by acetyl-CoA carboxylase, biotin carboxylase subunit: accC (CEP64_05240), accC (CEP64_05680); acetyl-CoA carboxylase carboxyl transferase subunit alpha: CEP64_04805; acetyl-CoA carboxylase carboxyl transferase subunit beta: CEP64_04800; acetyl-CoA carboxylase biotin carboxyl carrier protein: CEP64_05235, accB (CEP64_05675).
  (S)-3-Hydroxybutanoyl-CoA <=> Acetoacetyl-CoA. (S)-3-Hydroxybutanoyl-CoA + NAD+ <=> Acetoacetyl-CoA + NADH + H+ (R01975, EC 1.1.1.35). Catalysed by 3-hydroxyacyl-CoA dehydrogenase: CEP64_00195.
  Acetoacetyl-CoA <=> Acetyl-CoA. 2 Acetyl-CoA <=> CoA + Acetoacetyl-CoA (R00238, EC 2.3.1.9). Catalysed by acetyl-CoA C-acetyltransferase: CEP64_08400, CEP64_13565.
  D-Erythrose 4-phosphate + Glycerone phosphate => Sedoheptulose 1,7-bisphosphate. Sedoheptulose 1,7-bisphosphate <=> Glycerone phosphate + D-Erythrose 4-phosphate (R01829, EC 4.1.2.13). Catalysed by fructose-bisphosphate aldolase, class I: CEP64_00395; fructose-bisphosphate aldolase, class II: CEP64_01140, fba.
  Hydrogen peroxide => Oxygen. 2 Hydrogen peroxide <=> Oxygen + 2 H2O (R00009, EC 1.11.1.6). Catalysed by catalase: CEP64_01845.
  Glycine => L-Serine. 5,10-Methylenetetrahydrofolate + Glycine + H2O <=> Tetrahydrofolate + L-Serine (R00945, EC 2.1.2.1). Catalysed by glycine hydroxymethyltransferase: CEP64_02815.
  (S)-Malate <=> Pyruvate. (S)-Malate + NAD+ <=> Pyruvate + CO2 + NADH + H+ (R00214, EC 1.1.1.38). Catalysed by malate dehydrogenase (oxaloacetate-decarboxylating): CEP64_04790, CEP64_13440.
  Acetate => Acetyl-CoA. ATP + Acetate + CoA <=> AMP + Diphosphate + Acetyl-CoA (R00235, EC 6.2.1.1). Catalysed by acetyl-CoA synthetase: CEP64_00205, CEP64_04610.
  Formate + Tetrahydrofolate => 10-Formyltetrahydrofolate. Tetrahydrofolate + Formate + ATP <=> ADP + Orthophosphate + 10-Formyltetrahydrofolate (R00943, EC 6.3.4.3). Catalysed by formate--tetrahydrofolate ligase: CEP64_04615.
  10-Formyltetrahydrofolate => 5,10-Methenyltetrahydrofolate. 5,10-Methenyltetrahydrofolate + H2O <=> 10-Formyltetrahydrofolate + H+ (R01655, EC 3.5.4.9). Catalysed by methylenetetrahydrofolate dehydrogenase (NADP+) / methenyltetrahydrofolate cyclohydrolase: CEP64_08195.
  5,10-Methenyltetrahydrofolate => 5,10-Methylenetetrahydrofolate. 5,10-Methylenetetrahydrofolate + NADP+ <=> 5,10-Methenyltetrahydrofolate + NADPH (R01220, EC 1.5.1.5). Catalysed by methylenetetrahydrofolate dehydrogenase (NADP+) / methenyltetrahydrofolate cyclohydrolase: CEP64_08195.
  3-Oxopropanoate => Acetyl-CoA. 3-Oxopropanoate + CoA + NAD+ <=> Acetyl-CoA + CO2 + NADH + H+ (R00705, EC 1.2.1.18, 1.2.1.27). Catalysed by malonate-semialdehyde dehydrogenase (acetylating) / methylmalonate-semialdehyde dehydrogenase: mmsA (CEP64_10860).
  3-Oxopropanoate => Acetyl-CoA. 3-Oxopropanoate + CoA + NADP+ <=> Acetyl-CoA + CO2 + NADPH + H+ (R00706, EC 1.2.1.18). Catalysed by malonate-semialdehyde dehydrogenase (acetylating) / methylmalonate-semialdehyde dehydrogenase: mmsA.
  Oxaloacetate => Phosphoenolpyruvate. ATP + Oxaloacetate <=> ADP + Phosphoenolpyruvate + CO2 (R00341, EC 4.1.1.49). Catalysed by phosphoenolpyruvate carboxykinase (ATP): pckA (CEP64_04260).
  3-Phospho-D-glycerate => 3-Phosphonooxypyruvate. 3-Phospho-D-glycerate + NAD+ <=> 3-Phosphonooxypyruvate + NADH + H+ (R01513, EC 1.1.1.95). Catalysed by D-3-phosphoglycerate dehydrogenase / 2-oxoglutarate reductase: CEP64_04660.
  D-Ribose 5-phosphate <=> 5-Phospho-alpha-D-ribose 1-diphosphate. ATP + D-Ribose 5-phosphate <=> AMP + 5-Phospho-alpha-D-ribose 1-diphosphate (R01049, EC 2.7.6.1). Catalysed by ribose-phosphate pyrophosphokinase: CEP64_11880.
  (Z)-But-2-ene-1,2,3-tricarboxylate <=> (2S,3R)-3-Hydroxybutane-1,2,3-tricarboxylate. (2S,3R)-3-Hydroxybutane-1,2,3-tricarboxylate <=> (Z)-But-2-ene-1,2,3-tricarboxylate + H2O (R04425, EC 4.2.1.99). Catalysed by aconitate hydratase A / 2-methylisocitrate dehydratase: acnA.
  Pyruvate => Acetyl-CoA. Pyruvate + CoA + NAD+ <=> Acetyl-CoA + CO2 + NADH + H+ (R00209, EC 1.2.1.104). Catalysed by pyruvate dehydrogenase E1 component subunit alpha: pdhA (CEP64_08030); pyruvate dehydrogenase E1 component subunit beta: CEP64_08025; dihydrolipoyl dehydrogenase: lpdA; pyruvate dehydrogenase E2 component (dihydrolipoyllysine-residue acetyltransferase): CEP64_08020.
  2-Oxoglutarate => Succinyl-CoA. 2-Oxoglutarate + CoA + NAD+ <=> Succinyl-CoA + CO2 + NADH + H+ (R08549, EC 1.2.1.105). Catalysed by 2-oxoglutarate dehydrogenase E1 component: CEP64_06240; dihydrolipoyl dehydrogenase: lpdA; 2-oxoglutarate dehydrogenase E2 component (dihydrolipoamide succinyltransferase): CEP64_06245.
  alpha-D-Glucose 6-phosphate <=> beta-D-Fructose 6-phosphate (R02740, EC 5.3.1.9). Catalysed by glucose-6-phosphate isomerase: CEP64_08875.
  L-Serine => Ammonia + Pyruvate. L-Serine <=> Pyruvate + Ammonia (R00220, EC 4.3.1.17, 4.3.1.19). Catalysed by L-serine dehydratase: sdaAA (CEP64_07390), sdaAB (CEP64_07395); threonine dehydratase: CEP64_03060.
  Ammonia => Carbamoyl phosphate. ATP + Ammonia + HCO3- <=> ADP + Carbamoyl phosphate + H2O (R00150, EC 2.7.2.2). Catalysed by carbamate kinase: arcC (CEP64_13250).
  Formate => CO2. Formate + NAD+ <=> H+ + CO2 + NADH (R00519, EC 1.17.1.9). Catalysed by formate dehydrogenase: CEP64_10490; formate dehydrogenase major subunit: CEP64_01870.
  D-Gluconic acid => 6-Phospho-D-gluconate. ATP + D-Gluconic acid <=> ADP + 6-Phospho-D-gluconate (R01737, EC 2.7.1.12). Catalysed by gluconokinase: gntK (CEP64_03270).
  Links beta-D-Glucose and D-Glucono-1,5-lactone. beta-D-Glucose + NAD+ <=> D-Glucono-1,5-lactone + NADH + H+ (R01520, EC 1.1.1.47). Catalysed by glucose 1-dehydrogenase: CEP64_02225.
  Links beta-D-Glucose and D-Glucono-1,5-lactone. beta-D-Glucose + NADP+ <=> D-Glucono-1,5-lactone + NADPH + H+ (R01521, EC 1.1.1.47). Catalysed by glucose 1-dehydrogenase: CEP64_02225.

Modules complete in this genome
  Cysteine biosynthesis, serine => cysteine (M00021)
  Formaldehyde assimilation, ribulose monophosphate pathway (M00345)
  Citrate cycle, first carbon oxidation, oxaloacetate => 2-oxoglutarate (M00010)
  Citrate cycle, second carbon oxidation, 2-oxoglutarate => oxaloacetate (M00011)
  Glycolysis, core module involving three-carbon compounds (M00002)
  Pentose phosphate pathway (Pentose phosphate cycle) (M00004)
  PRPP biosynthesis, ribose-5P => PRPP (M00005)
  Pentose phosphate pathway, oxidative phase, glucose-6P => ribulose-5P (M00006)
  Glycolysis (Embden-Meyerhof pathway), glucose => pyruvate (M00001)
  Pentose phosphate pathway, non-oxidative phase, fructose-6P => ribose-5P (M00007)
  Citrate cycle (TCA cycle, Krebs cycle) (M00009)
  Glycine cleavage system (M00621)
  Phosphate acetyltransferase-acetate kinase pathway, acetyl-CoA => acetate (M00579)
  Pentose phosphate pathway, archaea, fructose-6P => ribose-5P (M00580)
  Pyruvate oxidation, pyruvate => acetyl-CoA (M00307)
